# De Novo Triacylglycerol Biosynthesis TG(18:3(6Z,9Z,12Z)/18:1(9Z)/22:6(4Z,7Z,10Z,13Z,16Z,19Z)) (PW174893)

Organism: Rattus norvegicus
Category: Metabolic
Propagated by homology from PW025419

## Description
A triglyceride (TG, triacylglycerol, TAG, or triacylglyceride) is an ester derived from glycerol and three fatty acids. Triglycerides are the main constituents of body fat in humans and other animals, as well as vegetable fat. They are also present in the blood to enable the bidirectional transference of adipose fat and blood glucose from the liver, and are a major component of human skin oils. (Wikipedia) De novo biosynthesis of triglycerides is also known as the phosphatidic acid pathway, and it is mainly associated with the liver and adipose tissue. All membrane-localized enzymes are coloured dark green in the image. First, dihydroxyacetone phosphate (or glycerone phosphate) from glycolysis is used by the cytosolic enzyme glycerol-3-phosphate dehydrogenase [NAD(+)] to synthesize sn-glycerol 3-phosphate. Second, the mitochondrial outer membrane enzyme glycerol-3-phosphate acyltransferase esterifies an acyl-group to the sn-1 position of sn-glycerol 3-phosphate to form 1-acyl-sn-glycerol 3-phosphate (lysophosphatidic acid or LPA). The next three steps are localized to the endoplasmic reticulum membrane. The enzyme 1-acyl-sn-glycerol-3-phosphate acyltransferase converts LPA into phosphatidic acid (1,2-diacyl-sn-glycerol 3-phosphate) by esterifying an acyl-group to the sn-2 position of the glycerol backbone. Next, magnesium-dependent phosphatidate phosphatase catalyzes the conversion of phosphatidic acid into diacylglycerol. Last, the enzyme diacylglycerol O-acyltransferase synthesizes triacylglycerol from diacylglycerol and a fatty acyl-CoA.

## Reactions among these elements
1. Dihydroxyacetone phosphate + NADH => Glycerol 3-phosphate + NAD; catalysed by Glycerol-3-phosphate dehydrogenase [NAD(+)], cytoplasmic
2. γ-Linolenoyl-CoA + Glycerol 3-phosphate => Coenzyme A + LysoPA(18:3(6Z,9Z,12Z)/0:0); catalysed by Glycerol-3-phosphate acyltransferase (Gpat2)
3. LysoPA(18:3(6Z,9Z,12Z)/0:0) + Oleoyl-CoA => Coenzyme A + PA(18:3(6Z,9Z,12Z)/18:1(9Z)); catalysed by 1-Acyl-sn-glycerol-3-phosphate acyltransferase
4. PA(18:3(6Z,9Z,12Z)/18:1(9Z)) + Water => DG(18:3(6Z,9Z,12Z)/18:1(9Z)/0:0) + Phosphate; catalysed by Phosphatidate phosphatase
5. DG(18:3(6Z,9Z,12Z)/18:1(9Z)/0:0) + Docosahexaenoyl-CoA => TG(18:3(6Z,9Z,12Z)/18:1(9Z)/22:6(4Z,7Z,10Z,13Z,16Z,19Z)) + Coenzyme A; catalysed by Diacylglycerol O-acyltransferase

## Proteins
Glycerol-3-phosphate dehydrogenase [NAD(+)], cytoplasmic (Gpd1, Q5I0F4)

## Metabolites
Coenzyme A; DG(18:3(6Z,9Z,12Z)/18:1(9Z)/0:0); Dihydroxyacetone phosphate; Docosahexaenoyl-CoA; Glycerol 3-phosphate; Hydrogen Ion; LysoPA(18:3(6Z,9Z,12Z)/0:0); NAD; NADH; Oleoyl-CoA; PA(18:3(6Z,9Z,12Z)/18:1(9Z)); Phosphate; TG(18:3(6Z,9Z,12Z)/18:1(9Z)/22:6(4Z,7Z,10Z,13Z,16Z,19Z)); Water; γ-Linolenoyl-CoA